One subsystem of blankName (saracardoso/Metabolic_Models), a genome-scale metabolic model of Homo sapiens: 6 reactions and 3 genes.

reaction | equation | compartment | EC | gene rule | PMID
Phenylalanine Transaminase, Mitochondrial | AKG + phenylalanine <=> glutamate + phenylpyruvate | mitochondria | 2.6.1.58 | GOT2 or TAT | -
Formation of Phenyl-Lactate | NAD+ + Phenyllactate => H+ + NADH + phenylpyruvate | cytosol | 1.1.1.28 | - | - Closed in the default model.
Hydroxylation of 3- (3-Hydroxyphenyl)Propionate | H+ + NADPH + O2 + 3-(3-Hydroxy-Phenyl)Propionate => H2O + NADP+ + 3-(3-Hydroxy-Phenyl)Propionate Hydroxy Derivative | cytosol | 3.1.1.4 | - | 11375750
Glucuronidation of 3- (3-Hydroxyphenyl)Propionate Hydroxy Derivative | UDP-glucuronate + 3-(3-Hydroxy-Phenyl)Propionate Hydroxy Derivative => H+ + UDP + 3-(3-Hydroxy-Phenyl)Propionate Hydroxy Derivative Glucuronide | cytosol | - | - | 11375750
Phenylacetate Coenzyme A Ligase, Mitochondrial | ATP + CoA + phenylacetate => AMP + PPi + phenylacetyl-CoA | mitochondria | - | - | - Closed in the default model.
Glycine-N-Acetyltransferase | glycine + phenylacetyl-CoA => CoA + H+ + phenylacetylglycine | mitochondria | - | GLYAT | 18854818, 21591676 Closed in the default model.

Subsystem: Phenylalanine metabolism